UMP biosynthesis II in Lactiplantibacillus plantarum WCFS1
Subsystem of LPL_RA11 (Devlin-Moyer/macaw), a genome-scale metabolic model of Lactiplantibacillus plantarum WCFS1. It holds 5 reactions and 10 genes.

1. carbamoyl phosphate synthase;carbamoyl-phosphate synthetase;glutamine-dependent carbamoyl-phosphate synthase;carbamoyl-phosphate synthase (glutamine-hydrolysing);carbamoyl phosphate synthetase (CARBPSYN-RXN), EC 6.3.5.5
   2 ATP + L-glutamine + hydrogencarbonate + H2O → 2 ADP + carbamoyl phosphate + L-glutamate + 2 H+ + phosphate  (system)
   Genes: lp_0526 or lp_0527 or lp_1783 or lp_1784 or lp_2700 or lp_2701

2. aspartate carbamoyltransferase;aspartate transcarbamylase (ASPCARBTRANS-RXN), EC 2.1.3.2
   carbamoyl phosphate + L-aspartate ⇌ N-carbamoyl-L-aspartate + H+ + phosphate  (system)
   Genes: lp_2703

3. dihydrooratase;dihydroorotase (DIHYDROOROT-RXN), EC 3.5.2.3
   (S)-dihydroorotate + H2O ⇌ N-carbamoyl-L-aspartate + H+  (system)
   Genes: lp_2702

4. orotidine 5'-phosphate decarboxylase;orotidine-5'-phosphate decarboxylase (OROTPDECARB-RXN), EC 4.1.1.23
   orotidine 5'-phosphate + H+ → CO2 + UMP  (system)
   Genes: lp_2698

5. orotate phosphoribosyltransferase (OROPRIBTRANS-RXN), EC 2.4.2.10
   orotidine 5'-phosphate + diphosphate ⇌ orotate + 5-phospho-alpha-D-ribose 1-diphosphate  (system)
   Genes: lp_2697

Genes: lp_0526, lp_0527, lp_1783, lp_1784, lp_2700, lp_2701, lp_2703, lp_2702, lp_2698, lp_2697